Pseudomonas_A_stutzeri_MAG_01__testmultiplegenomes_RAST_fbamodel_SEED_model (TheMEMOLab/SalmonMicrobialGenomeAtlas_SMGA): biotin biosynthesis I
Organism: an organism or community that the file does not name
8 reactions and 6 genes.
The model file names no subsystems; reactions are grouped by the subsystem or pathway that their identifiers have in BiGG, VMH, KEGG or MetaCyc, so a group may be only a fragment of its pathway.

1. 3 oxo glutaryl acp methyl ester synthase (rxn47768_c0)
   Malonyl-acyl-carrierprotein- + Malonyl-acp-methyl-ester <-> CO2 + ACP + 3-Ketoglutaryl-ACP-methyl-ester  (cytosol_0)
   Genes: Pseudomonas_A_stutzeri_MAG_01__testmultiplegenomes.RAST.CDS.2203 or Pseudomonas_A_stutzeri_MAG_01__testmultiplegenomes.RAST.CDS.2007

2. 3-oxo-glutaryl-[acp] methyl ester reductase (rxn21857_c0), EC 1.1.1.100
   NADPH + H+ + 3-Ketoglutaryl-ACP-methyl-ester <-> NADP + 3-Hydroxyglutaryl-ACP-methyl-ester  (cytosol_0)
   Genes: Pseudomonas_A_stutzeri_MAG_01__testmultiplegenomes.RAST.CDS.2005

3. RXN-11477 (rxn21858_c0), EC 4.2.1.59
   3-Hydroxyglutaryl-ACP-methyl-ester -> H2O + Enoylglutaryl-ACP-methyl-esters  (cytosol_0)
   Genes: Pseudomonas_A_stutzeri_MAG_01__testmultiplegenomes.RAST.CDS.2672

4. RXN-11478 (rxn21859_c0), EC 1.3.1.10
   NADPH + H+ + Enoylglutaryl-ACP-methyl-esters <-> NADP + Glutaryl-ACP-methyl-esters  (cytosol_0)
   Genes: Pseudomonas_A_stutzeri_MAG_01__testmultiplegenomes.RAST.CDS.3627

5. RXN-11479 (rxn21860_c0), EC 2.3.1.41
   Malonyl-acyl-carrierprotein- + Glutaryl-ACP-methyl-esters -> CO2 + ACP + 3-Ketopimeloyl-ACP-methyl-esters  (cytosol_0)
   Genes: Pseudomonas_A_stutzeri_MAG_01__testmultiplegenomes.RAST.CDS.2203

6. 3-oxo-pimeloyl-[acp] methyl ester reductase (rxn21861_c0), EC 1.1.1.100
   NADPH + H+ + 3-Ketopimeloyl-ACP-methyl-esters <-> NADP + 3-hydroxypimeloyl-ACP-methyl-esters  (cytosol_0)
   Genes: Pseudomonas_A_stutzeri_MAG_01__testmultiplegenomes.RAST.CDS.2005

7. RXN-11481 (rxn21862_c0), EC 4.2.1.59
   3-hydroxypimeloyl-ACP-methyl-esters -> H2O + Enoylpimeloyl-ACP-methyl-esters  (cytosol_0)
   Genes: Pseudomonas_A_stutzeri_MAG_01__testmultiplegenomes.RAST.CDS.2672

8. biotin synthase (rxn17731_c0), EC 2.8.1.6
   2 S-Adenosyl-L-methionine + L-Cysteine + Dethiobiotin -> L-Alanine + 2 L-Methionine + BIOT + 2 5'-Deoxyadenosine  (cytosol_0)
   Genes: Pseudomonas_A_stutzeri_MAG_01__testmultiplegenomes.RAST.CDS.2473

Genes: Pseudomonas_A_stutzeri_MAG_01__testmultiplegenomes.RAST.CDS.2005, Pseudomonas_A_stutzeri_MAG_01__testmultiplegenomes.RAST.CDS.2672, Pseudomonas_A_stutzeri_MAG_01__testmultiplegenomes.RAST.CDS.3627, Pseudomonas_A_stutzeri_MAG_01__testmultiplegenomes.RAST.CDS.2203, Pseudomonas_A_stutzeri_MAG_01__testmultiplegenomes.RAST.CDS.2007, Pseudomonas_A_stutzeri_MAG_01__testmultiplegenomes.RAST.CDS.2473